enterocyte_BiGG (Anna-cell/mimeco): Oxidative Phosphorylation (part 3 of 3)
Organism: Homo sapiens
8 reactions and 99 genes.
The model file names no subsystems; reactions are grouped by the subsystem or pathway that their identifiers have in BiGG, VMH, KEGG or MetaCyc, so a group may be only a fragment of its pathway.

- 7.92 H+ [mitochondrion] + O2 [mitochondrion] + 4 Ferrocytochrome C [mitochondrion] -> 4 H+ [cytosol] + 1.96 H2O [mitochondrion] + 4 Ferricytochrome c [mitochondrion] + 0.02 Superoxide anion [mitochondrion]. cytochrome c oxidase, mitochondrial Complex IV, encoded by COX8A and COX7A2 and COX5B and COX4I1 and COX8C and COX7A2L and COX7C and MT-CO1 and COX7B and COX6A2 and COX6C and MT-CO2 and COX5A and COX6B2 and MT-CO3 and COX7B2 and COX7A1 and COX6B1 and COX4I2 and COX6A1.
- 2 H+ [mitochondrion] + 2 Ferricytochrome c [mitochondrion] + Ubiquinol-10 [mitochondrion] -> 4 H+ [cytosol] + 2 Ferrocytochrome C [mitochondrion] + ubiquinone-10 [mitochondrion]. ubiquinol-6 cytochrome c reductase, Complex III, encoded by (VNN1 and VNN2 and VNN3P) or (VNN1 and VNN2 and VNN3P) or (VNN1 and VNN2 and VNN3P) or (VNN1 and VNN3P and VNN2) or (VNN2 and VNN1 and VNN3P) or (VNN1 and VNN3P and VNN2) or AA081045.1 or AI620219.1 or ALDH1B1 or ALDH2 or ALDH3A2 or ALDH7A1 or ALDH9A1 or AU149534.1 or T83654.1.